One subsystem of iFF708 (Sophlechim/Modelagem-in-silico-de-plataformas-microbianas-em-escala-gen-mica), a genome-scale metabolic model of Saccharomyces cerevisiae S288C: 21 reactions and 16 genes.

reaction | equation | compartment | EC | gene rule | PMID
Hypothetical enzyme | (S)-1-pyrroline-5-carboxylate_C5H7NO2 + NAD(+)_C21H27N7O14P2 → glutamate_C5H9NO4 + NADH_C21H29N7O14P2 | mitochondrion | - | - | -
Phosphoacetylglucosamine mutase | N-acetyl-D-glucosamine 1-phosphate_C8H16NO9P ⇌ N-acetyl-D-glucosamine 6-phosphate_C8H16NO9P | cytosol | 5.4.2.3 | PCM1 [YEL058W] | -
Glucosamine 6-phosphate N-acetyltransferase | D-glucosamine 6-phosphate_C6H14NO8P + acetyl-CoA_C23H38N7O17P3S ⇌ N-acetyl-D-glucosamine 6-phosphate_C8H16NO9P + coenzyme A_C21H36N7O16P3S | cytosol | 2.3.1.4 | GNA1 [YFL017C] | -
Delta-1-pyrroline-5-carboxylate dehydrogenase, mitochondrial | L-glutamate 5-semialdehyde_C5H9NO3 + NADP(+)_C21H28N7O17P3 → glutamate_C5H9NO4 + NADPH_C21H30N7O17P3 | mitochondrion | 1.5.1.12 | PUT2 [YHR037W] | -
UDP-N-acetylglucosamine pyrophosphorylase | N-acetyl-D-glucosamine 1-phosphate_C8H16NO9P + UTP_C9H15N2O15P3 ⇌ diphosphate_H4O7P2 + UDP-N-acetyl-D-galactosamine_C17H27N3O17P2 | cytosol | 2.7.7.23 | QRI1 [YDL103C] | -
Chitin synthase 3 | UDP-N-acetyl-D-galactosamine_C17H27N3O17P2 → UDP_C9H14N2O12P2 + chitin | cytosol | 2.4.1.16 | CHS3 [YBR023C] | -
Chitin synthase 2 | UDP-N-acetyl-D-galactosamine_C17H27N3O17P2 → UDP_C9H14N2O12P2 + chitin | cytosol | 2.4.1.16 | CHS2 [YBR038W] | -
Chitin synthase 1 | UDP-N-acetyl-D-galactosamine_C17H27N3O17P2 → UDP_C9H14N2O12P2 + chitin | cytosol | 2.4.1.16 | CHS1 [YNL192W] | -
Succinate-semialdehyde dehydrogenase [NADP+] | NADP(+)_C21H28N7O17P3 + succinate semialdehyde_C4H6O3 → NADPH_C21H30N7O17P3 + succinate_C4H6O4 | cytosol | 1.2.1.16 | UGA2 [YBR006W] | -
NADP-specific glutamate dehydrogenase 1 | NADPH_C21H30N7O17P3 + NH3_H3N + 2-oxoglutarate_C5H6O5 → L-glutamate_C5H9NO4 + NADP(+)_C21H28N7O17P3 | cytosol | 1.4.1.4 | GDH1 [YOR375C] | -
Glutamine synthetase | L-glutamate_C5H9NO4 + NH3_H3N + ATP_C10H16N5O13P3 → phosphate_H3O4P + L-glutamine_C5H10N2O3 + ADP_C10H15N5O10P2 | cytosol | 6.3.1.2 | GLN1 [YPR035W] | -
Glutaminase B | L-glutamine_C5H10N2O3 → L-glutamate_C5H9NO4 + NH3_H3N | cytosol | 3.5.1.2 | - | -
NAD-specific glutamate dehydrogenase | L-glutamate_C5H9NO4 + NAD(+)_C21H27N7O14P2 → NADH_C21H29N7O14P2 + NH3_H3N + 2-oxoglutarate_C5H6O5 | cytosol | 1.4.1.2 | GDH2 [YDL215C] | -
Glutamate synthase [NADH] | NADH_C21H29N7O14P2 + L-glutamine_C5H10N2O3 + 2-oxoglutarate_C5H6O5 → 2 L-glutamate_C5H9NO4 + NAD(+)_C21H27N7O14P2 | cytosol | 1.4.1.14 | GLT1 [YDL171C] | -
Glutamate decarboxylase | L-glutamate_C5H9NO4 → gamma-aminobutyrate_C4H9NO2 + CO2_CO2 | cytosol | 4.1.1.15 | GAD1 [YMR250W] | -
4-aminobutyrate aminotransferase | gamma-aminobutyrate_C4H9NO2 + 2-oxoglutarate_C5H6O5 → L-glutamate_C5H9NO4 + succinate semialdehyde_C4H6O3 | cytosol | 2.6.1.19 | UGA1 [YGR019W] | -
NADP-specific glutamate dehydrogenase 2 | NADPH_C21H30N7O17P3 + NH3_H3N + 2-oxoglutarate_C5H6O5 → L-glutamate_C5H9NO4 + NADP(+)_C21H28N7O17P3 | cytosol | 1.4.1.4 | GDH3 [YAL062W] | -
Glucosamine--fructose-6-phosphate aminotransferase [isomerizing] | L-glutamine_C5H10N2O3 + beta-D-fructofuranose 6-phosphate_C6H13O9P → D-glucosamine 6-phosphate_C6H14NO8P + L-glutamate_C5H9NO4 | cytosol | 2.6.1.16 | GFA1 [YKL104C] | -
Glucosamine-6-phosphate deaminase | D-glucosamine 6-phosphate_C6H14NO8P → NH3_H3N + beta-D-fructofuranose 6-phosphate_C6H13O9P | cytosol | 5.3.1.10 | - | -
Phosphoacetylglucosamine mutase | D-glucosamine 6-phosphate_C6H14NO8P ⇌ D-glucosamine 1-phosphate_C6H14NO8P | cytosol | 5.4.2.3 | PCM1 [YEL058W] | -
Glutaminase A | L-glutamine_C5H10N2O3 → L-glutamate_C5H9NO4 + NH3_H3N | cytosol | 3.5.1.2 | - | -

Subsystem: Glutamate metabolism (aminosugars metabolism)